NT5002 (franciscozorrilla/melanie_screen_GEMs): Nucleotide Salvage Pathway
Organism: an organism or community that the file does not name
96 reactions and 46 genes.
The model file names no subsystems; reactions are grouped by the subsystem or pathway that their identifiers have in BiGG, VMH, KEGG or MetaCyc, so a group may be only a fragment of its pathway.

reaction | equation | compartment | EC | gene rule | PMID
Adenylate kinase | AMP + ATP ⇌ 2 ADP | cytosol | 2.7.4.3 | NZ_CP072255_1_244 | -
Adentylate kinase (GTP) | AMP + GTP ⇌ ADP + GDP | cytosol | 2.7.4.4 | NZ_CP072255_1_244 or NZ_CP072255_1_2589 | -
Adenylate cyclase | ATP → CAMP + Diphosphate | cytosol | 4.6.1.1 | - | -
3',5'-cyclic-nucleotide phosphodiesterase | CAMP + H2O → AMP + H+ | cytosol | 3.1.4.53 | NZ_CP072255_1_3161 | -
AMP nucleosidase | AMP + H2O → Adenine + Alpha-D-Ribose 5-phosphate | cytosol | 3.2.2.4 | NZ_CP072255_1_1714 | -
Adenine phosphoribosyltransferase | Adenine + 5-Phospho-alpha-D-ribose 1-diphosphate → AMP + Diphosphate | cytosol | 2.4.2.8 | NZ_CP072255_1_3644 | -
Purine-nucleoside phosphorylase (Adenosine) | Adenosine + Phosphate ⇌ Adenine + Alpha-D-Ribose 1-phosphate | cytosol | 2.4.2.1 | NZ_CP072255_1_351 or NZ_CP072255_1_605 | -
Purine-nucleoside phosphorylase (Deoxyadenosine) | Deoxyadenosine + Phosphate ⇌ 2-Deoxy-D-ribose 1-phosphate + Adenine | cytosol | 2.4.2.1 | NZ_CP072255_1_351 or NZ_CP072255_1_605 | -
Deoxyuridine phosphorylase | Deoxyuridine + Phosphate ⇌ 2-Deoxy-D-ribose 1-phosphate + Uracil | cytosol | 2.4.2.4 | NZ_CP072255_1_351 | -
Purine-nucleoside phosphorylase (Deoxyguanosine) | Deoxyguanosine + Phosphate ⇌ 2-Deoxy-D-ribose 1-phosphate + Guanine | cytosol | 2.4.2.4 | NZ_CP072255_1_351 or NZ_CP072255_1_605 | -
Purine-nucleoside phosphorylase (Deoxyinosine) | Deoxyinosine + Phosphate ⇌ 2-Deoxy-D-ribose 1-phosphate + Hypoxanthine | cytosol | 2.4.2.4 | NZ_CP072255_1_351 or NZ_CP072255_1_605 | -
Hypoxanthine phosphoribosyltransferase (Hypoxanthine) | Hypoxanthine + 5-Phospho-alpha-D-ribose 1-diphosphate → IMP + Diphosphate | cytosol | 2.4.2.8 | NZ_CP072255_1_245 | -
5'-nucleotidase (IMP) | H2O + IMP → Inosine + Phosphate | cytosol | 3.1.3.5 | NZ_CP072255_1_98 | -
Purine-nucleoside phosphorylase (Inosine) | Inosine + Phosphate ⇌ Hypoxanthine + Alpha-D-Ribose 1-phosphate | cytosol | 2.4.2.15 | NZ_CP072255_1_351 or NZ_CP072255_1_605 | -
Purine-nucleoside phosphorylase (Guanosine) | Guanosine + Phosphate ⇌ Guanine + Alpha-D-Ribose 1-phosphate | cytosol | 2.4.2.15 | NZ_CP072255_1_351 or NZ_CP072255_1_605 | -
Guanine phosphoribosyltransferase | Guanine + 5-Phospho-alpha-D-ribose 1-diphosphate → GMP + Diphosphate | cytosol | 2.4.2.8 | NZ_CP072255_1_245 | -
Guanylate kinase (GMP:ATP) | ATP + GMP ⇌ ADP + GDP | cytosol | 2.7.4.8 | NZ_CP072255_1_2589 | -
5'-nucleotidase (GMP) | GMP + H2O → Guanosine + Phosphate | cytosol | 3.1.3.5 | NZ_CP072255_1_791 or NZ_CP072255_1_98 | -
Purine-nucleoside phosphorylase (Xanthosine) | Phosphate + Xanthosine ⇌ Alpha-D-Ribose 1-phosphate + Xanthine | cytosol | 2.4.2.1 | NZ_CP072255_1_351 or NZ_CP072255_1_605 | -
Pyrimidine-nucleoside phosphorylase (uracil) | Phosphate + Uridine ⇌ Alpha-D-Ribose 1-phosphate + Uracil | cytosol | 2.4.2.3 | - | -
Dihydrouracil dehydrogenase (NAD) | 5,6-dihydrouracil + NAD+ ⇌ H+ + NADH + Uracil | cytosol | 1.3.1.1 | NZ_CP072255_1_2135 | -
Uracil phosphoribosyltransferase | 5-Phospho-alpha-D-ribose 1-diphosphate + Uracil → Diphosphate + UMP | cytosol | 2.4.2.9 | NZ_CP072255_1_3316 | -
5'-nucleotidase (UMP) | H2O + UMP → Phosphate + Uridine | cytosol | 3.1.3.5 | NZ_CP072255_1_1657 or NZ_CP072255_1_4072 or NZ_CP072255_1_791 or NZ_CP072255_1_98 | -
Uridine kinase  ATPUridine | ATP + Uridine → ADP + H+ + UMP | cytosol | 2.7.1.48 | NZ_CP072255_1_2438 or NZ_CP072255_1_3236 | -
UMP kinase | ATP + UMP ⇌ ADP + UDP | cytosol | 2.7.4.4 | NZ_CP072255_1_2661 or NZ_CP072255_1_308 or NZ_CP072255_1_31 | -
Uridine kinase (GTP:Uridine) | GTP + Uridine → GDP + H+ + UMP | cytosol | 2.7.1.48 | NZ_CP072255_1_2438 or NZ_CP072255_1_3236 | -
Ap4A synthetase | 2 ATP + H+ → P1,P4-Bis(5'-adenosyl) tetraphosphate + Diphosphate | cytosol | 2.7.7 | NZ_CP072255_1_2691 | -
Ap4A hydrolase | P1,P4-Bis(5'-adenosyl) tetraphosphate + H2O → 2 ADP + 2 H+ | cytosol | 3.6.1.41 | - | -
ATP amine hydrolysis (spontaneous) | ATP + H+ + H2O → ITP + Ammonium | cytosol | 3.5.4.18 | none (spontaneous) | -
Adentylate kinase (ITP) | AMP + ITP ⇌ ADP + IDP | cytosol | - | NZ_CP072255_1_244 | -
Nucleoside-triphosphatase (ITP) | H2O + ITP → H+ + IDP + Phosphate | cytosol | 3.6.1.5 | NZ_CP072255_1_29 | -
Nucleoside triphosphate pyrophosphorylase (itp) | H2O + ITP → H+ + IMP + Diphosphate | cytosol | 3.6.1.8 | NZ_CP072255_1_2520 or NZ_CP072255_1_3584 | -
Cytosine deaminase | Cytosine + H+ + H2O → Ammonium + Uracil | cytosol | 3.5.4.1 | NZ_CP072255_1_48 | -
Cytidylate kinase (CMP) | ATP + CMP ⇌ ADP + CDP | cytosol | 2.7.4.25 | NZ_CP072255_1_2661 or NZ_CP072255_1_308 | -
Ribonucleoside-diphosphate reductase (CDP) | CDP + Reduced thioredoxin → DCDP + H2O + Oxidized thioredoxin | cytosol | 1.17.4.1 | NZ_CP072255_1_2730 or NZ_CP072255_1_53 or NZ_CP072255_1_679 | -
Cytidylate kinase (dCMP) | ATP + DCMP ⇌ ADP + DCDP | cytosol | 2.7.4.25 | NZ_CP072255_1_2661 | -
Diguanylate cyclase | 2 GTP → 2 Diphosphate + Cyclic diguanosine monophosphate | cytosol | - | NZ_CP072255_1_1848 or NZ_CP072255_1_2746 or NZ_CP072255_1_3059 or NZ_CP072255_1_3846 or NZ_CP072255_1_3993 | -
GTP amine hydrolysis (spontaneous) | GTP + H+ + H2O → Ammonium + XTP | cytosol | - | none (spontaneous) | -
Nucleoside triphosphate pyrophosphorylase (xtp) | H2O + XTP → H+ + Diphosphate + Xanthosine 5'-phosphate | cytosol | 3.6.1.66 | NZ_CP072255_1_3584 | -
5'-nucleotidase (XMP) | H2O + Xanthosine 5'-phosphate → Phosphate + Xanthosine | cytosol | 3.1.3.5 | NZ_CP072255_1_791 or NZ_CP072255_1_98 | -
Linear diguanylate phosphodiesterase | H2O + 5-Phosphoguanylyl(3->5)guanosine → 2 GMP + H+ | cytosol | - | - | -
Malonic semialdehyde reductase | H+ + Malonate semialdehyde + NADPH → 3-Hydroxypropanoate + NADP+ | cytosol | 1.1.1.298 | NZ_CP072255_1_973 | -
Nicotinate-nucleotide adenylyltransferase | ATP + H+ + Nicotinate D-ribonucleotide ⇌ Deamino-NAD+ + Diphosphate | cytosol | 2.7.7.18 | NZ_CP072255_1_2587 | -
5'-nucleotidase (CMP) | CMP + H2O → Cytidine + Phosphate | cytosol | 3.1.3.91 | NZ_CP072255_1_791 or NZ_CP072255_1_98 | -
Cytidine deaminase | Cytidine + H+ + H2O → Ammonium + Uridine | cytosol | 3.5.4.5 | NZ_CP072255_1_1956 | -
ATP:cytidine 5'-phosphotransferase | ATP + Cytidine → ADP + CMP + H+ | cytosol | 2.7.1.48 | NZ_CP072255_1_2438 | -
Cytidine kinase (GTP) | Cytidine + GTP → CMP + GDP + H+ | cytosol | 2.7.1.48 | NZ_CP072255_1_2438 or NZ_CP072255_1_3236 | -
5'-nucleotidase (AMP) | AMP + H2O → Adenosine + Phosphate | cytosol | 3.1.3.5 | NZ_CP072255_1_791 or NZ_CP072255_1_98 | -
Adenosine kinase | Adenosine + ATP → ADP + AMP + H+ | cytosol | 2.7.1.74 | NZ_CP072255_1_2177 or NZ_CP072255_1_244 or NZ_CP072255_1_3260 | -
Nucleoside-triphosphatase (GTP) | GTP + H2O → GDP + H+ + Phosphate | cytosol | 3.6.5.6 | NZ_CP072255_1_29 | -
Nucleoside-triphosphatase (CTP) | CTP + H2O → CDP + H+ + Phosphate | cytosol | 3.6.1.5 | NZ_CP072255_1_29 | -
Nucleoside triphosphate pyrophosphorylase (gtp) | GTP + H2O → GMP + H+ + Diphosphate | cytosol | 3.6.1.8 | NZ_CP072255_1_2520 | -
Nucleoside triphosphate pyrophosphorylase (ctp) | CTP + H2O → CMP + H+ + Diphosphate | cytosol | 3.6.1.8 | NZ_CP072255_1_2520 | -
Nucleoside triphosphate pyrophosphorylase (atp) | ATP + H2O → AMP + H+ + Diphosphate | cytosol | 3.6.1.8 | NZ_CP072255_1_2520 | -
Pyruvate kinase(2) | H+ + Phosphoenolpyruvate + UDP → Pyruvate + UTP | cytosol | 2.7.1.40 | - | -
Nucleoside triphosphate pyrophosphorylase (utp) | H2O + UTP → H+ + Diphosphate + UMP | cytosol | 3.6.1.8 | NZ_CP072255_1_2520 | -
Ribonucleoside triphosphate reductase  UTP | Reduced thioredoxin + UTP → DUTP + H2O + Oxidized thioredoxin | cytosol | 1.17.4.2 | NZ_CP072255_1_1884 | -
DUTP diphosphatase | DUTP + H2O → DUMP + H+ + Diphosphate | cytosol | 3.6.1.23 | NZ_CP072255_1_2520 or NZ_CP072255_1_3179 | -
5'-nucleotidase (dUMP) | DUMP + H2O → Deoxyuridine + Phosphate | cytosol | 3.1.3.89 | NZ_CP072255_1_1657 or NZ_CP072255_1_4072 or NZ_CP072255_1_791 or NZ_CP072255_1_98 | -
Deoxyuridine kinase (ATP:Deoxyuridine) | ATP + Deoxyuridine → ADP + DUMP + H+ | cytosol | 2.7.1.21 | NZ_CP072255_1_4068 | -
Thymidylate synthase | DUMP + 5,10-Methylenetetrahydrofolate → 7,8-Dihydrofolate + DTMP | cytosol | 2.1.1.45 | NZ_CP072255_1_2646 | -
DTMP kinase | ATP + DTMP ⇌ ADP + DTDP | cytosol | 2.7.4.9 | - | -
Nucleoside-diphosphate kinase (ATP:dTDP) | ATP + DTDP ⇌ ADP + DTTP | cytosol | 2.7.4.6 | - | -
Nucleoside triphosphate pyrophosphorylase (dttp) | DTTP + H2O → DTMP + H+ + Diphosphate | cytosol | 3.6.1.19 | NZ_CP072255_1_2520 | -
5'-nucleotidase (dTMP) | DTMP + H2O → Phosphate + Thymidine | cytosol | 3.1.3.89 | NZ_CP072255_1_1657 or NZ_CP072255_1_4072 or NZ_CP072255_1_791 or NZ_CP072255_1_98 | -
Thymidine kinase (ATP:thymidine) | ATP + Thymidine → ADP + DTMP + H+ | cytosol | 2.7.1.21 | NZ_CP072255_1_4068 | -
Uridylate kinase (dUMP) | ATP + DUMP ⇌ ADP + DUDP | cytosol | 2.7.4.9 | NZ_CP072255_1_2661 | -
Ribonucleoside-triphosphate reductase (UTP) (flavodoxin) | UTP + Flavodoxin (reduced) - obsolete → DUTP + H2O + Flavodoxin (oxidized) - obsolete | cytosol | - | NZ_CP072255_1_1885 or NZ_CP072255_1_1890 or (NZ_CP072255_1_1885 and NZ_CP072255_1_1890) | -
Ribonucleoside-triphosphate reductase (UTP) (flavodoxin) | 2 Flavodoxin reduced + 2 H+ + UTP → DUTP + 2 Flavodoxin semi oxidized + H2O | cytosol | - | NZ_CP072255_1_1885 or NZ_CP072255_1_1890 or (NZ_CP072255_1_1885 and NZ_CP072255_1_1890) | -
Ribonucleoside-diphosphate reductase (ADP) | ADP + Reduced thioredoxin → DADP + H2O + Oxidized thioredoxin | cytosol | 1.17.4.1 | NZ_CP072255_1_2730 or NZ_CP072255_1_53 or NZ_CP072255_1_679 | -
Deoxyadenylate kinase | ATP + DAMP ⇌ ADP + DADP | cytosol | 2.7.4.3 | NZ_CP072255_1_244 or NZ_CP072255_1_2628 | -
Ribonucleoside-diphosphate reductase (GDP) | GDP + Reduced thioredoxin → DGDP + H2O + Oxidized thioredoxin | cytosol | 1.17.4.1 | NZ_CP072255_1_2730 or NZ_CP072255_1_53 or NZ_CP072255_1_679 | -
Deoxyguanylate kinase (dGMP:ATP) | ATP + DGMP ⇌ ADP + DGDP | cytosol | 2.7.4.8 | NZ_CP072255_1_2589 | -
Nucleoside-diphosphate kinase (ATP:dGDP) | ATP + DGDP ⇌ ADP + DGTP | cytosol | 2.7.4.6 | - | -
Nucleoside triphosphate pyrophosphorylase (dgtp) | DGTP + H2O → DGMP + H+ + Diphosphate | cytosol | 3.6.1.19 | NZ_CP072255_1_2520 | -
5'-nucleotidase (dGMP) | DGMP + H2O → Deoxyguanosine + Phosphate | cytosol | 3.1.3.89 | NZ_CP072255_1_791 or NZ_CP072255_1_98 | -
Nucleoside triphosphate tripolyhydrolase | DGTP + H2O → Deoxyguanosine + Inorganic triphosphate | cytosol | 3.1.5.1 | NZ_CP072255_1_3180 | -
Ribonucleoside-diphosphate reductase (UDP) | Reduced thioredoxin + UDP → DUDP + H2O + Oxidized thioredoxin | cytosol | 1.17.4.1 | NZ_CP072255_1_2730 or NZ_CP072255_1_53 or NZ_CP072255_1_679 | -
Ribonucleoside triphosphate reductase  ATP | ATP + Reduced thioredoxin → DATP + H2O + Oxidized thioredoxin | cytosol | 1.17.4.2 | NZ_CP072255_1_1884 | -
DATP amine hydrolysis (spontaneous) | DATP + H+ + H2O → DITP + Ammonium | cytosol | - | none (spontaneous) | -
Nucleoside triphosphate pyrophosphorylase (ditp) | DITP + H2O → DIMP + H+ + Diphosphate | cytosol | 3.6.1.66 | NZ_CP072255_1_2520 or NZ_CP072255_1_3584 | -
5'-nucleotidase (dIMP) | DIMP + H2O → Deoxyinosine + Phosphate | cytosol | - | - | -
Nucleoside triphosphate pyrophosphorylase (datp) | DATP + H2O → DAMP + H+ + Diphosphate | cytosol | 3.6.1.19 | NZ_CP072255_1_2520 | -
5'-nucleotidase (dAMP) | DAMP + H2O → Deoxyadenosine + Phosphate | cytosol | 3.1.3.89 | NZ_CP072255_1_791 or NZ_CP072255_1_98 | -
Ribonucleoside-triphosphate reductase (ATP) (flavodoxin) | ATP + Flavodoxin (reduced) - obsolete → DATP + H2O + Flavodoxin (oxidized) - obsolete | cytosol | - | NZ_CP072255_1_1885 or NZ_CP072255_1_1890 or (NZ_CP072255_1_1885 and NZ_CP072255_1_1890) | -
Ribonucleoside-triphosphate reductase (ATP) (flavodoxin) | ATP + 2 Flavodoxin reduced + 2 H+ → DATP + 2 Flavodoxin semi oxidized + H2O | cytosol | - | NZ_CP072255_1_1885 or NZ_CP072255_1_1890 or (NZ_CP072255_1_1885 and NZ_CP072255_1_1890) | -
Ribonucleoside triphosphate reductase  GTP | GTP + Reduced thioredoxin → DGTP + H2O + Oxidized thioredoxin | cytosol | 1.17.4.2 | NZ_CP072255_1_1884 | -
Ribonucleoside-triphosphate reductase (GTP) (flavodoxin) | GTP + Flavodoxin (reduced) - obsolete → DGTP + H2O + Flavodoxin (oxidized) - obsolete | cytosol | - | NZ_CP072255_1_1885 or NZ_CP072255_1_1890 or (NZ_CP072255_1_1885 and NZ_CP072255_1_1890) | -
Ribonucleoside-triphosphate reductase (GTP) (flavodoxin) | 2 Flavodoxin reduced + GTP + 2 H+ → DGTP + 2 Flavodoxin semi oxidized + H2O | cytosol | - | NZ_CP072255_1_1885 or NZ_CP072255_1_1890 or (NZ_CP072255_1_1885 and NZ_CP072255_1_1890) | -
Ribonucleoside triphosphate reductase  CTP | CTP + Reduced thioredoxin → DCTP + H2O + Oxidized thioredoxin | cytosol | 1.17.4.2 | NZ_CP072255_1_1884 | -
DCTP deaminase | DCTP + H+ + H2O → DUTP + Ammonium | cytosol | 3.5.4.13 | NZ_CP072255_1_290 | -
Nucleoside triphosphate pyrophosphorylase (dctp) | DCTP + H2O → DCMP + H+ + Diphosphate | cytosol | 3.6.1.65 | NZ_CP072255_1_2520 | -
5'-nucleotidase (dCMP) | DCMP + H2O → Deoxycytidine + Phosphate | cytosol | 3.1.3.89 | NZ_CP072255_1_791 or NZ_CP072255_1_98 | -
Deoxycytidine deaminase | Deoxycytidine + H+ + H2O → Deoxyuridine + Ammonium | cytosol | 3.5.4.5 | NZ_CP072255_1_1956 | -
Ribonucleoside-triphosphate reductase (CTP) (flavodoxin) | CTP + Flavodoxin (reduced) - obsolete → DCTP + H2O + Flavodoxin (oxidized) - obsolete | cytosol | - | NZ_CP072255_1_1885 or NZ_CP072255_1_1890 or (NZ_CP072255_1_1885 and NZ_CP072255_1_1890) | -
Ribonucleoside-triphosphate reductase (CTP) (flavodoxin) | CTP + 2 Flavodoxin reduced + 2 H+ → DCTP + 2 Flavodoxin semi oxidized + H2O | cytosol | - | NZ_CP072255_1_1885 or NZ_CP072255_1_1890 or (NZ_CP072255_1_1885 and NZ_CP072255_1_1890) | -

Genes: NZ_CP072255_1_244, NZ_CP072255_1_2589, NZ_CP072255_1_2177, NZ_CP072255_1_3260, NZ_CP072255_1_3644, NZ_CP072255_1_1714, NZ_CP072255_1_2691, NZ_CP072255_1_48, NZ_CP072255_1_1956, NZ_CP072255_1_2438, NZ_CP072255_1_3236, NZ_CP072255_1_2661, NZ_CP072255_1_308, NZ_CP072255_1_2628, NZ_CP072255_1_290, NZ_CP072255_1_1848, NZ_CP072255_1_2746, NZ_CP072255_1_3059, NZ_CP072255_1_3846, NZ_CP072255_1_3993, NZ_CP072255_1_2135, NZ_CP072255_1_4068, NZ_CP072255_1_351, NZ_CP072255_1_2520, NZ_CP072255_1_3179, NZ_CP072255_1_245, NZ_CP072255_1_973, NZ_CP072255_1_2587, NZ_CP072255_1_1657, NZ_CP072255_1_4072, NZ_CP072255_1_791, NZ_CP072255_1_98, NZ_CP072255_1_29, NZ_CP072255_1_3584, NZ_CP072255_1_3180, NZ_CP072255_1_3161, NZ_CP072255_1_605, NZ_CP072255_1_2730, NZ_CP072255_1_53, NZ_CP072255_1_679, NZ_CP072255_1_1884, NZ_CP072255_1_1885, NZ_CP072255_1_1890, NZ_CP072255_1_2646, NZ_CP072255_1_31, NZ_CP072255_1_3316